long chain fatty acid ester synthesis (engineered) in an organism or community that the file does not name
Subsystem of Leptolyngbya_sp.O-77 (paromita98/RECONSTRUCTION-OF-GENOME-SCALE-METABOLIC-MODEL), a genome-scale metabolic model of an organism or community that the file does not name. It holds 34 reactions and 6 genes.

reaction | equation | compartment | EC | gene rule | PMID
rxn00011_c0: pyruvate:thiamin diphosphate acetaldehydetransferase (decarboxylating) | H+ + Pyruvate + TPP → CO2 + 2-Hydroxyethyl-ThPP | cytosol | 1.2.4.1 | (NZ_AP017367_1_1410328_1409810 or NZ_AP017367_1_3816554_3815529) and (NZ_AP017367_1_1608690_1607074 or NZ_AP017367_1_5029535_5028120) and NZ_AP017367_1_29956_28976 | -
rxn00873_c0: Butanoate:CoA ligase (AMP-forming) | ATP + CoA + Butyrate → PPi + H+ + AMP + Butyryl-CoA | cytosol | 6.2.1.2, 6.2.1.3 | NZ_AP017367_1_2399742_2401505 | -
rxn00947_c0: Palmitate:CoA ligase (AMP-forming) | ATP + CoA + Palmitate → PPi + H+ + AMP + Palmitoyl-CoA | cytosol | 6.2.1.2, 6.2.1.3 | NZ_AP017367_1_2399742_2401505 | -
rxn05247_c0: FACOAL140(ISO) | ATP + CoA + fa1 → PPi + AMP + fa1coa | cytosol | 6.2.1.2, 6.2.1.3 | NZ_AP017367_1_2399742_2401505 | -
rxn05248_c0: FACOAL150(anteiso) | ATP + CoA + fa4 → PPi + AMP + fa4coa | cytosol | 6.2.1.2, 6.2.1.3 | NZ_AP017367_1_2399742_2401505 | -
rxn05249_c0: FACOAL150(ISO) | ATP + CoA + fa3 → PPi + AMP + fa3coa | cytosol | 6.2.1.2, 6.2.1.3 | NZ_AP017367_1_2399742_2401505 | -
rxn05250_c0: FACOAL160(ISO) | ATP + CoA + fa6 → PPi + AMP + fa6coa | cytosol | 6.2.1.2, 6.2.1.3 | NZ_AP017367_1_2399742_2401505 | -
rxn05251_c0: FACOAL170(anteiso) | ATP + CoA + fa12 → PPi + AMP + fa12coa | cytosol | 6.2.1.2, 6.2.1.3 | NZ_AP017367_1_2399742_2401505 | -
rxn05252_c0: FACOAL170(ISO) | ATP + CoA + fa11 → PPi + AMP + fa11coa | cytosol | 6.2.1.2, 6.2.1.3 | NZ_AP017367_1_2399742_2401505 | -
rxn05736_c0: acyl-coenzyme A ligase | ATP + CoA + Myristic acid → PPi + H+ + AMP + Myristoyl-CoA | cytosol | 6.2.1.2, 6.2.1.3 | NZ_AP017367_1_2399742_2401505 | -
rxn08448_c0: fatty-acid-CoA ligase (decanoate transport via vectoral Co-A coupling) | ATP [cytosol] + CoA [cytosol] + H+ [extracellular space] + Decanoate [extracellular space] → PPi [cytosol] + 2 H+ [cytosol] + AMP [cytosol] + Decanoyl-CoA [cytosol] | several | 6.2.1.2, 6.2.1.3 | NZ_AP017367_1_2399742_2401505 | -
rxn08449_c0: fatty-acid-CoA ligase (dodecanoate transport via vectoral Co-A coupling) | ATP [cytosol] + CoA [cytosol] + H+ [extracellular space] + ddca [extracellular space] → PPi [cytosol] + 2 H+ [cytosol] + AMP [cytosol] + Lauroyl-CoA [cytosol] | several | 6.2.1.2, 6.2.1.3 | NZ_AP017367_1_2399742_2401505 | -
rxn08450_c0: fatty-acid-CoA ligase (tetradecanoate transport via vectoral Co-A coupling) | ATP [cytosol] + CoA [cytosol] + H+ [extracellular space] + Myristic acid [extracellular space] → PPi [cytosol] + 2 H+ [cytosol] + AMP [cytosol] + Myristoyl-CoA [cytosol] | several | 6.2.1.2, 6.2.1.3 | NZ_AP017367_1_2399742_2401505 | -
rxn08451_c0: fatty-acid-CoA ligase (tetradecenoate transport via vectoral Co-A coupling) | ATP [cytosol] + CoA [cytosol] + H+ [extracellular space] + tetradecenoate [extracellular space] → PPi [cytosol] + H+ [cytosol] + AMP [cytosol] + Tetradecenoyl-CoA [cytosol] | several | 6.2.1.2, 6.2.1.3 | NZ_AP017367_1_2399742_2401505 | -
rxn08452_c0: fatty-acid-CoA ligase (hexadecanoate transport via vectoral Co-A coupling) | ATP [cytosol] + CoA [cytosol] + H+ [extracellular space] + Palmitate [extracellular space] → PPi [cytosol] + 2 H+ [cytosol] + AMP [cytosol] + Palmitoyl-CoA [cytosol] | several | 6.2.1.2, 6.2.1.3 | NZ_AP017367_1_2399742_2401505 | -
rxn08453_c0: fatty-acid-CoA ligase (hexadecenoate transport via vectoral Co-A coupling) | ATP [cytosol] + CoA [cytosol] + H+ [extracellular space] + hexadecenoate [extracellular space] → PPi [cytosol] + H+ [cytosol] + AMP [cytosol] + Hexadecenoyl-CoA [cytosol] | several | 6.2.1.2, 6.2.1.3 | NZ_AP017367_1_2399742_2401505 | -
rxn08454_c0: fatty-acid-CoA ligase (octadecanoate transport via vectoral Co-A coupling) | ATP [cytosol] + CoA [cytosol] + H+ [extracellular space] + ocdca [extracellular space] → PPi [cytosol] + 2 H+ [cytosol] + AMP [cytosol] + strcoa [cytosol] | several | 6.2.1.2, 6.2.1.3 | NZ_AP017367_1_2399742_2401505 | -
rxn08455_c0: fatty-acid-CoA ligase (octadecenoate transport via vectoral Co-A coupling) | ATP [cytosol] + CoA [cytosol] + H+ [extracellular space] + octadecenoate [extracellular space] → PPi [cytosol] + H+ [cytosol] + AMP [cytosol] + Octadecenoyl-CoA [cytosol] | several | 6.2.1.2, 6.2.1.3 | NZ_AP017367_1_2399742_2401505 | -
rxn08456_c0: fatty-acid-CoA ligase (hexanoate transport via vectoral Co-A coupling) | ATP [cytosol] + CoA [cytosol] + H+ [extracellular space] + Hexanoate [extracellular space] → PPi [cytosol] + 2 H+ [cytosol] + AMP [cytosol] + Hexanoyl-CoA [cytosol] | several | 6.2.1.2, 6.2.1.3 | NZ_AP017367_1_2399742_2401505 | -
rxn08457_c0: fatty-acid-CoA ligase (octanoate transport via vectoral Co-A coupling) | ATP [cytosol] + CoA [cytosol] + H+ [extracellular space] + octanoate [extracellular space] → PPi [cytosol] + 2 H+ [cytosol] + AMP [cytosol] + Octanoyl-CoA [cytosol] | several | 6.2.1.2, 6.2.1.3 | NZ_AP017367_1_2399742_2401505 | -
rxn09444_c0: octanoyl-CoA ligase | ATP + CoA + octanoate → PPi + H+ + AMP + Octanoyl-CoA | cytosol | 6.2.1.2, 6.2.1.3 | NZ_AP017367_1_2399742_2401505 | -
rxn09447_c0: fatty-acid--CoA ligase (octadecynoate) | ATP + CoA + octadecynoate → PPi + AMP + Octadecynoyl-CoA | cytosol | 6.2.1.2, 6.2.1.3 | NZ_AP017367_1_2399742_2401505 | -
rxn09449_c0: acyl-coenzyme A ligase | ATP + CoA + ocdca → PPi + H+ + AMP + strcoa | cytosol | 6.2.1.2, 6.2.1.3 | NZ_AP017367_1_2399742_2401505 | -
rxn09452_c0: acyl-coenzyme A ligase | ATP + CoA + ddca → PPi + H+ + AMP + Lauroyl-CoA | cytosol | 6.2.1.2, 6.2.1.3 | NZ_AP017367_1_2399742_2401505 | -
rxn09453_c0: fatty-acid--CoA ligase (decanoate), peroxisomal | ATP + CoA + Decanoate → PPi + H+ + AMP + Decanoyl-CoA | cytosol | 6.2.1.2, 6.2.1.3 | NZ_AP017367_1_2399742_2401505 | -
rxn10019_c0: fatty-acid--CoA ligase (Iso-C16:1) | ATP + CoA + Fatty acid (Iso-C16:1) ⇌ PPi + H+ + AMP + Iso-C16:1 CoA | cytosol | 6.2.1.2, 6.2.1.3 | NZ_AP017367_1_2399742_2401505 | -
rxn10020_c0: fatty-acid--CoA ligase (anteiso-C17:1) | ATP + CoA + Fatty acid (Anteiso-C17:1) ⇌ PPi + H+ + AMP + Anteiso-C17:1 CoA | cytosol | 6.2.1.2, 6.2.1.3 | NZ_AP017367_1_2399742_2401505 | -
rxn10021_c0: fatty-acid--CoA ligase (Iso-C17:1) | ATP + CoA + Fatty acid (Iso-C17:1) ⇌ PPi + H+ + AMP + Iso-C17:1 CoA | cytosol | 6.2.1.2, 6.2.1.3 | NZ_AP017367_1_2399742_2401505 | -
rxn10404_c0: fatty-acid--CoA ligase (Iso-C14:0) | ATP + CoA + fa1 → PPi + AMP + Iso-C14:0 CoA | cytosol | 6.2.1.2, 6.2.1.3 | NZ_AP017367_1_2399742_2401505 | -
rxn10405_c0: fatty-acid--CoA ligase (anteiso-C15:0) | ATP + CoA + fa4 → PPi + AMP + Anteiso-C15:0 CoA | cytosol | 6.2.1.2, 6.2.1.3 | NZ_AP017367_1_2399742_2401505 | -
rxn10406_c0: fatty-acid--CoA ligase (Iso-C15:0) | ATP + CoA + fa3 → PPi + AMP + Iso-C15:0 CoA | cytosol | 6.2.1.2, 6.2.1.3 | NZ_AP017367_1_2399742_2401505 | -
rxn10407_c0: fatty-acid--CoA ligase (Iso-C16:0) | ATP + CoA + fa6 → PPi + AMP + Iso-C16:0 CoA | cytosol | 6.2.1.2, 6.2.1.3 | NZ_AP017367_1_2399742_2401505 | -
rxn10409_c0: fatty-acid--CoA ligase (Iso-C17:0) | ATP + CoA + fa11 → PPi + AMP + Iso-C17:0 CoA | cytosol | 6.2.1.2, 6.2.1.3 | NZ_AP017367_1_2399742_2401505 | -
rxn12282_c0: acyl coa transferase (c18:1(c9)) | ATP + CoA + Oleate → PPi + H+ + AMP + cis-octadec-9-enoyl-coa | cytosol | 6.2.1.2, 6.2.1.3 | NZ_AP017367_1_2399742_2401505 | -